De Novo Triacylglycerol Biosynthesis TG(i-15:0/18:2(9Z,12Z)/18:2(9Z,12Z)) (SMP0085679, PW086698)

Organism: Caenorhabditis elegans
Category: Metabolite Pathway / Metabolic

Description
A triglyceride (TG, triacylglycerol, TAG, or triacylglyceride) is an ester derived from glycerol and three fatty acids. Triglycerides are the main constituents of body fat in humans and other animals, as well as vegetable fat (Wikipedia). De novo biosynthesis of triglycerides is also known as the phosphatidic acid pathway. All membrane-localized enzymes are coloured dark green in the image. First, dihydroxyacetone phosphate (or glycerone phosphate) from glycolysis is used by the cytoplasmic enzyme glycerol-3-phosphate dehydrogenase [NAD(+)] to synthesize sn-glycerol 3-phosphate. Second, the mitochondrial outer membrane enzyme glycerol-3-phosphate acyltransferase esterifies an acyl-group to the sn-1 position of sn-glycerol 3-phosphate to form 1-acyl-sn-glycerol 3-phosphate (lysophosphatidic acid or LPA). The next three steps are localized to the endoplasmic reticulum membrane. The enzyme 1-acyl-sn-glycerol-3-phosphate acyltransferase converts LPA into phosphatidic acid (1,2-diacyl-sn-glycerol 3-phosphate) by esterifying an acyl-group to the sn-2 position of the glycerol backbone. Next, phosphatidate phosphatase catalyzes the conversion of phosphatidic acid into diacylglycerol. Last, the enzyme diacylglycerol O-acyltransferase synthesizes triacylglycerol from diacylglycerol and a fatty acyl-CoA.

Steps
1. NADH + Dihydroxyacetone phosphate + Hydrogen Ion => NAD + Glycerol 3-phosphate; catalysed by Glycerol-3-phosphate dehydrogenase [NAD(+)], cytoplasmic (gpdh-2)
2. Isopentadecanoyl-CoA + Glycerol 3-phosphate => Coenzyme A + LPA(i-15:0/0:0); catalysed by Probable glycerol-3-phosphate acyltransferase, mitochondrial (acl-6)
3. Transport: LPA(i-15:0/0:0) [Mitochondrial Outer Membrane] => LPA(i-15:0/0:0) [Endoplasmic Reticulum Membrane]
4. Linoleoyl-CoA + LPA(i-15:0/0:0) => Coenzyme A + PA(i-15:0/18:2(9Z,12Z)); catalysed by Putative 1-acyl-sn-glycerol-3-phosphate acyltransferase acl-1 (acl-1)
5. Water + PA(i-15:0/18:2(9Z,12Z)) => DG(i-15:0/18:2(9Z,12Z)/0:0) + Phosphate; catalysed by LiPIN (Mammalian lipodystrophy associated) homolog (lpin-1)
6. Linoleoyl-CoA + DG(i-15:0/18:2(9Z,12Z)/0:0) => Coenzyme A + TG(i-15:0/18:2(9Z,12Z)/18:2(9Z,12Z)); catalysed by O-acyltransferase (mboa-2)

Linked pathways
Glycolysis via Dihydroxyacetone phosphate

Proteins
Probable glycerol-3-phosphate dehydrogenase 2 (gpdh-2, P34517); O-acyltransferase (mboa-2, Q9NCE1); LiPIN (Mammalian lipodystrophy associated) homolog (lpin-1, Q9XXT5); Putative 1-acyl-sn-glycerol-3-phosphate acyltransferase acl-1 (acl-1, Q93841); Probable glycerol-3-phosphate acyltransferase, mitochondrial (acl-6, Q22949)

Metabolites
Coenzyme A; DG(i-15:0/18:2(9Z,12Z)/0:0); Dihydroxyacetone phosphate; Glycerol 3-phosphate; Hydrogen Ion; Isopentadecanoyl-CoA; LPA(i-15:0/0:0); Linoleoyl-CoA; NAD; NADH; PA(i-15:0/18:2(9Z,12Z)); Phosphate; TG(i-15:0/18:2(9Z,12Z)/18:2(9Z,12Z)); Water

References
PMID 8944226, PMID 28978773, PMID 26121959, PMID 7906398, PMID 9851916, PMID 11171173